One subsystem of blankName (QuantitativeBiology/ai-hackathon-humangem), a genome-scale metabolic model of Homo sapiens: 4157 reactions and 563 genes (part 8 of 21).

- citrulline [mitochondria] + H+ [inner mitochondria] -> citrulline [cytosol] + H+ [mitochondria]. MAR06327, encoded by SLC25A15 or SLC25A2. PMID 14598172, 8132483. MetaNetX MNXR96735.
- citrulline [cytosol] <-> citrulline [Golgi apparatus]. MAR07759, encoded by SFXN3.
- citrulline [mitochondria] <-> citrulline [cytosol]. Citrulline Mitochondrial Transport via Proton Antiport (EC 3.2.1.14), encoded by SLC25A15 or SLC25A2. PMID 14598172. MetaNetX MNXR96735.
- citrulline [cytosol] + ornithine [mitochondria] -> citrulline [mitochondria] + ornithine [cytosol]. Mitochondrial Carrier (Mc) Tcdb:2.A.29.19.1, encoded by SLC25A2. PMID 14770309, 14770310. MetaNetX MNXR105405.
- Na+ [extracellular] + ornithine [cytosol] + serine [extracellular] -> Na+ [cytosol] + ornithine [extracellular] + serine [cytosol]. MAR05844, encoded by SLC7A6. PMID 14770309, 14770310. MetaNetX MNXR105840.
- ornithine [extracellular] -> ornithine [cytosol]. MAR05094, encoded by SLC7A2 or SLC38A4 or SLC7A1 or SLC7A3. PMID 14770310, 11004451, 15465786, 16082501, 17466261, 7718542, 10049700, 10072483, 10391915, 10574970, 11311135, 11389679, 11557028, 11564694, 11742812, 11827462, 12117417, 12824232, 14574404, 7690540, 9751058, 9759917, 12883891, 16288981, 1904693, 4424190, 6432599, 9868191.
- methionine [extracellular] + Na+ [extracellular] + ornithine [cytosol] -> methionine [cytosol] + Na+ [cytosol] + ornithine [extracellular]. MAR05849, encoded by SLC7A6. PMID 14770309, 14770310. MetaNetX MNXR105845.
- methionine [cytosol] + valine [extracellular] <-> methionine [extracellular] + valine [cytosol]. MAR05519, encoded by SLC7A5. PMID 14770309, 14770310. MetaNetX MNXR105557.
- methionine [cytosol] + threonine [extracellular] <-> methionine [extracellular] + threonine [cytosol]. MAR05520, encoded by SLC7A5. PMID 14770309, 14770310. MetaNetX MNXR105558.
- isoleucine [cytosol] + methionine [extracellular] <-> isoleucine [extracellular] + methionine [cytosol]. MAR05522, encoded by SLC7A5. PMID 14770309, 14770310. MetaNetX MNXR105560.
- isoleucine [cytosol] <-> isoleucine [extracellular]. MAR05092, encoded by (SLC7A8 and SLC3A2) or SLC7A2 or SLC7A5 or SLC36A1 or SLC7A1 or SLC43A1 or SLC7A7 or SLC7A3 or SLC43A2. PMID 12930836, 16288981, 911815, 10049700, 10574970, 11389679, 11557028, 11564694, 12824232, 14574404. MetaNetX MNXR100824.
- isoleucine [extracellular] + Na+ [extracellular] -> isoleucine [cytosol] + Na+ [cytosol]. MAR05316, encoded by SLC6A15 or SLC6A19. PMID 12930836, 17322374. MetaNetX MNXR100823.
- isoleucine [cytosol] + serine [extracellular] <-> isoleucine [extracellular] + serine [cytosol]. MAR05511, encoded by SLC7A5. PMID 14770309, 14770310. MetaNetX MNXR105550.
- isoleucine [cytosol] + tryptophan [extracellular] <-> isoleucine [extracellular] + tryptophan [cytosol]. MAR05532, encoded by SLC7A5 or ABCA1. PMID 14770309, 14770310. MetaNetX MNXR105570.
- isoleucine [cytosol] + phenylalanine [extracellular] <-> isoleucine [extracellular] + phenylalanine [cytosol]. MAR05541, encoded by SLC7A5 or ABCA1. PMID 14770309, 14770310. MetaNetX MNXR100819.
- isoleucine [cytosol] + tyrosine [extracellular] <-> isoleucine [extracellular] + tyrosine [cytosol]. MAR05549, encoded by SLC7A5. PMID 14770309, 14770310. MetaNetX MNXR105580.
- isoleucine [cytosol] + leucine [extracellular] <-> isoleucine [extracellular] + leucine [cytosol]. MAR05562, encoded by SLC7A5. PMID 14770309, 14770310. MetaNetX MNXR100817.
- isoleucine [cytosol] + proline [extracellular] <-> isoleucine [extracellular] + proline [cytosol]. MAR05567, encoded by SLC7A5. PMID 14770309, 14770310. MetaNetX MNXR105596.
- isoleucine [cytosol] + valine [extracellular] <-> isoleucine [extracellular] + valine [cytosol]. MAR05574, encoded by SLC7A5. PMID 14770309, 14770310. MetaNetX MNXR105603.
- isoleucine [cytosol] + threonine [extracellular] <-> isoleucine [extracellular] + threonine [cytosol]. MAR05576, encoded by SLC7A5. PMID 14770309, 14770310. MetaNetX MNXR105605.
- isoleucine [extracellular] + Na+ [extracellular] + serine [cytosol] -> isoleucine [cytosol] + Na+ [cytosol] + serine [extracellular]. MAR05815, encoded by SLC7A6. PMID 14770309, 14770310. MetaNetX MNXR105812.
- isoleucine [cytosol] + Na+ [extracellular] + serine [extracellular] -> isoleucine [extracellular] + Na+ [cytosol] + serine [cytosol]. MAR05646, encoded by SLC7A6 or SLC7A5. PMID 14770309, 14770310. MetaNetX MNXR105658.
- isoleucine [extracellular] + methionine [cytosol] + Na+ [extracellular] -> isoleucine [cytosol] + methionine [extracellular] + Na+ [cytosol]. MAR05816, encoded by SLC7A6. PMID 14770309, 14770310. MetaNetX MNXR105813.
- isoleucine [cytosol] + methionine [extracellular] + Na+ [extracellular] -> isoleucine [extracellular] + methionine [cytosol] + Na+ [cytosol]. MAR05661, encoded by SLC7A6 or SLC7A5. PMID 14770309, 14770310. MetaNetX MNXR105673.
- isoleucine [extracellular] + Na+ [extracellular] + tryptophan [cytosol] -> isoleucine [cytosol] + Na+ [cytosol] + tryptophan [extracellular]. MAR05817, encoded by SLC7A6. PMID 14770309, 14770310. MetaNetX MNXR105814.
- isoleucine [cytosol] + Na+ [extracellular] + tryptophan [extracellular] -> isoleucine [extracellular] + Na+ [cytosol] + tryptophan [cytosol]. MAR05676, encoded by SLC7A6 or SLC7A5. PMID 14770309, 14770310. MetaNetX MNXR105688.
- isoleucine [extracellular] + Na+ [extracellular] + phenylalanine [cytosol] -> isoleucine [cytosol] + Na+ [cytosol] + phenylalanine [extracellular]. MAR05818, encoded by SLC7A6. PMID 14770309, 14770310. MetaNetX MNXR105815.
- isoleucine [cytosol] + Na+ [extracellular] + phenylalanine [extracellular] -> isoleucine [extracellular] + Na+ [cytosol] + phenylalanine [cytosol]. MAR05691, encoded by SLC7A6. PMID 14770309, 14770310. MetaNetX MNXR105703.
- isoleucine [extracellular] + Na+ [extracellular] + tyrosine [cytosol] -> isoleucine [cytosol] + Na+ [cytosol] + tyrosine [extracellular]. MAR05819, encoded by SLC7A6. PMID 14770309, 14770310. MetaNetX MNXR105816.
- isoleucine [cytosol] + Na+ [extracellular] + tyrosine [extracellular] -> isoleucine [extracellular] + Na+ [cytosol] + tyrosine [cytosol]. MAR05706, encoded by SLC7A6. PMID 14770309, 14770310. MetaNetX MNXR105718.
- isoleucine [extracellular] + leucine [cytosol] + Na+ [extracellular] -> isoleucine [cytosol] + leucine [extracellular] + Na+ [cytosol]. MAR05821, encoded by SLC7A6. PMID 14770309, 14770310. MetaNetX MNXR105818.
- isoleucine [cytosol] + leucine [extracellular] + Na+ [extracellular] -> isoleucine [extracellular] + leucine [cytosol] + Na+ [cytosol]. MAR05736, encoded by SLC7A6. PMID 14770309, 14770310. MetaNetX MNXR105743.
- isoleucine [extracellular] + Na+ [extracellular] + proline [cytosol] -> isoleucine [cytosol] + Na+ [cytosol] + proline [extracellular]. MAR05822, encoded by SLC7A6. PMID 14770309, 14770310. MetaNetX MNXR105819.
- isoleucine [cytosol] + Na+ [extracellular] + proline [extracellular] -> isoleucine [extracellular] + Na+ [cytosol] + proline [cytosol]. MAR05751, encoded by SLC7A6. PMID 14770309, 14770310. MetaNetX MNXR105758.
- isoleucine [extracellular] + Na+ [extracellular] + valine [cytosol] -> isoleucine [cytosol] + Na+ [cytosol] + valine [extracellular]. MAR05824, encoded by SLC7A6. PMID 14770309, 14770310. MetaNetX MNXR105821.
- isoleucine [cytosol] + Na+ [extracellular] + valine [extracellular] -> isoleucine [extracellular] + Na+ [cytosol] + valine [cytosol]. MAR05781, encoded by SLC7A6. PMID 14770309, 14770310. MetaNetX MNXR105783.
- isoleucine [extracellular] + Na+ [extracellular] + threonine [cytosol] -> isoleucine [cytosol] + Na+ [cytosol] + threonine [extracellular]. MAR05825, encoded by SLC7A6. PMID 14770309, 14770310. MetaNetX MNXR105822.
- isoleucine [cytosol] + Na+ [extracellular] + threonine [extracellular] -> isoleucine [extracellular] + Na+ [cytosol] + threonine [cytosol]. MAR05796, encoded by SLC7A6. PMID 14770309, 14770310. MetaNetX MNXR105793.
- isoleucine [extracellular] + lysine [cytosol] + Na+ [extracellular] -> isoleucine [cytosol] + lysine [extracellular] + Na+ [cytosol]. MAR05902, encoded by SLC7A6. PMID 14770309, 14770310. MetaNetX MNXR105898.
- isoleucine [cytosol] + lysine [extracellular] -> isoleucine [extracellular] + lysine [cytosol]. MAR05922, encoded by SLC7A9 and SLC7A6 and SLC3A1. PMID 14770309, 14770310. MetaNetX MNXR105918.
- isoleucine [extracellular] + Na+ [extracellular] + ornithine [cytosol] -> isoleucine [cytosol] + Na+ [cytosol] + ornithine [extracellular]. MAR05904, encoded by SLC7A6. PMID 14770309, 14770310. MetaNetX MNXR105900.
- isoleucine [cytosol] + ornithine [extracellular] -> isoleucine [extracellular] + ornithine [cytosol]. MAR05954, encoded by SLC7A9 and SLC7A6 and SLC3A1. PMID 14770309, 14770310. MetaNetX MNXR105948.
- chloride [extracellular] + isoleucine [extracellular] + 2 Na+ [extracellular] -> chloride [cytosol] + isoleucine [cytosol] + 2 Na+ [cytosol]. MAR09594, encoded by SLC6A9 or SLC6A14.
- isoleucine [cytosol] + H+ [inner mitochondria] -> H+ [mitochondria] + isoleucine [mitochondria]. MAR05107, no gene assigned. MetaNetX MNXR100824.
- isoleucine [cytosol] <-> isoleucine [mitochondria]. Transport of Isoleucine, Mitochondrial (EC 1.1.1.42), no gene assigned. PMID 11004451. MetaNetX MNXR100824.
- chloride [extracellular] + isoleucine [extracellular] + Na+ [extracellular] -> chloride [cytosol] + isoleucine [cytosol] + Na+ [cytosol]. Iso-Leucine Transport by B0At3, encoded by CLTRN and SLC6A18.
- Na+ [extracellular] + ornithine [cytosol] + tryptophan [extracellular] -> Na+ [cytosol] + ornithine [extracellular] + tryptophan [cytosol]. MAR05854, encoded by SLC7A6. PMID 14770309, 14770310. MetaNetX MNXR105850.
- ornithine [extracellular] + serine [cytosol] -> ornithine [cytosol] + serine [extracellular]. MAR05942, encoded by SLC7A9 and SLC7A6 and SLC3A1. PMID 14770309, 14770310. MetaNetX MNXR105937.
- Na+ [extracellular] + ornithine [cytosol] + phenylalanine [extracellular] -> Na+ [cytosol] + ornithine [extracellular] + phenylalanine [cytosol]. MAR05859, encoded by SLC7A6. PMID 14770309, 14770310. MetaNetX MNXR105855.
- methionine [cytosol] + ornithine [extracellular] -> methionine [extracellular] + ornithine [cytosol]. MAR05943, encoded by SLC7A9 and SLC7A6 and SLC3A1. PMID 14770309, 14770310. MetaNetX MNXR105938.
- methionine [extracellular] + Na+ [extracellular] + serine [cytosol] -> methionine [cytosol] + Na+ [cytosol] + serine [extracellular]. MAR05650, encoded by SLC7A6 or SLC7A5. PMID 14770309, 14770310. MetaNetX MNXR105662.
- methionine [cytosol] + Na+ [extracellular] + serine [extracellular] -> methionine [extracellular] + Na+ [cytosol] + serine [cytosol]. MAR05635, encoded by SLC7A6 or SLC7A5. PMID 14770309, 14770310. MetaNetX MNXR105650.
- methionine [extracellular] + Na+ [extracellular] + tryptophan [cytosol] -> methionine [cytosol] + Na+ [cytosol] + tryptophan [extracellular]. MAR05651, encoded by SLC7A6 or SLC7A5. PMID 14770309, 14770310. MetaNetX MNXR105663.
- methionine [cytosol] + Na+ [extracellular] + tryptophan [extracellular] -> methionine [extracellular] + Na+ [cytosol] + tryptophan [cytosol]. MAR05666, encoded by SLC7A6 or SLC7A5. PMID 14770309, 14770310. MetaNetX MNXR105678.
- methionine [extracellular] + Na+ [extracellular] + phenylalanine [cytosol] -> methionine [cytosol] + Na+ [cytosol] + phenylalanine [extracellular]. MAR05652, encoded by SLC7A6 or SLC7A5. PMID 14770309, 14770310. MetaNetX MNXR105664.
- methionine [cytosol] + Na+ [extracellular] + phenylalanine [extracellular] -> methionine [extracellular] + Na+ [cytosol] + phenylalanine [cytosol]. MAR05681, encoded by SLC7A6. PMID 14770309, 14770310. MetaNetX MNXR105693.
- methionine [extracellular] + Na+ [extracellular] + tyrosine [cytosol] -> methionine [cytosol] + Na+ [cytosol] + tyrosine [extracellular]. MAR05653, encoded by SLC7A6 or SLC7A5. PMID 14770309, 14770310. MetaNetX MNXR105665.
- methionine [cytosol] + Na+ [extracellular] + tyrosine [extracellular] -> methionine [extracellular] + Na+ [cytosol] + tyrosine [cytosol]. MAR05696, encoded by SLC7A6. PMID 14770309, 14770310. MetaNetX MNXR105708.
- leucine [cytosol] + methionine [extracellular] + Na+ [extracellular] -> leucine [extracellular] + methionine [cytosol] + Na+ [cytosol]. MAR05655, encoded by SLC7A6 or SLC7A5. PMID 14770309, 14770310. MetaNetX MNXR105667.
- leucine [extracellular] + Na+ [extracellular] + serine [cytosol] -> leucine [cytosol] + Na+ [cytosol] + serine [extracellular]. MAR05725, encoded by SLC7A6. PMID 14770309, 14770310. MetaNetX MNXR105732.
- leucine [cytosol] + Na+ [extracellular] + serine [extracellular] -> leucine [extracellular] + Na+ [cytosol] + serine [cytosol]. MAR05640, encoded by SLC7A6 or SLC7A5. PMID 14770309, 14770310. MetaNetX MNXR105654.
- leucine [extracellular] + methionine [cytosol] + Na+ [extracellular] -> leucine [cytosol] + methionine [extracellular] + Na+ [cytosol]. MAR05726, encoded by SLC7A6. PMID 14770309, 14770310. MetaNetX MNXR105733.
- leucine [cytosol] + Na+ [extracellular] + tryptophan [extracellular] -> leucine [extracellular] + Na+ [cytosol] + tryptophan [cytosol]. MAR05670, encoded by SLC7A6 or SLC7A5. PMID 14770309, 14770310. MetaNetX MNXR105682.
- leucine [extracellular] + Na+ [extracellular] + tryptophan [cytosol] -> leucine [cytosol] + Na+ [cytosol] + tryptophan [extracellular]. MAR05727, encoded by SLC7A6. PMID 14770309, 14770310. MetaNetX MNXR105734.
- leucine [cytosol] + Na+ [extracellular] + phenylalanine [extracellular] -> leucine [extracellular] + Na+ [cytosol] + phenylalanine [cytosol]. MAR05685, encoded by SLC7A6. PMID 14770309, 14770310. MetaNetX MNXR105697.
- leucine [extracellular] + Na+ [extracellular] + phenylalanine [cytosol] -> leucine [cytosol] + Na+ [cytosol] + phenylalanine [extracellular]. MAR05728, encoded by SLC7A6. PMID 14770309, 14770310. MetaNetX MNXR105735.
- leucine [cytosol] + Na+ [extracellular] + tyrosine [extracellular] -> leucine [extracellular] + Na+ [cytosol] + tyrosine [cytosol]. MAR05700, encoded by SLC7A6. PMID 14770309, 14770310. MetaNetX MNXR105712.
- leucine [extracellular] + Na+ [extracellular] + tyrosine [cytosol] -> leucine [cytosol] + Na+ [cytosol] + tyrosine [extracellular]. MAR05729, encoded by SLC7A6. PMID 14770309, 14770310. MetaNetX MNXR105736.
- leucine [cytosol] + Na+ [extracellular] + proline [extracellular] -> leucine [extracellular] + Na+ [cytosol] + proline [cytosol]. MAR05746, encoded by SLC7A6. PMID 14770309, 14770310. MetaNetX MNXR105753.
- leucine [extracellular] + Na+ [extracellular] + proline [cytosol] -> leucine [cytosol] + Na+ [cytosol] + proline [extracellular]. MAR05731, encoded by SLC7A6. PMID 14770309, 14770310. MetaNetX MNXR105738.
- leucine [cytosol] + Na+ [extracellular] + valine [extracellular] -> leucine [extracellular] + Na+ [cytosol] + valine [cytosol]. MAR05776, encoded by SLC7A6. PMID 14770309, 14770310. MetaNetX MNXR105778.
- leucine [extracellular] + Na+ [extracellular] + valine [cytosol] -> leucine [cytosol] + Na+ [cytosol] + valine [extracellular]. MAR05733, encoded by SLC7A6. PMID 14770309, 14770310. MetaNetX MNXR105740.
- leucine [cytosol] + Na+ [extracellular] + threonine [extracellular] -> leucine [extracellular] + Na+ [cytosol] + threonine [cytosol]. MAR05791, encoded by SLC7A6. PMID 14770309, 14770310. MetaNetX MNXR105789.
- leucine [extracellular] + Na+ [extracellular] + threonine [cytosol] -> leucine [cytosol] + Na+ [cytosol] + threonine [extracellular]. MAR05734, encoded by SLC7A6. PMID 14770309, 14770310. MetaNetX MNXR105741.
- leucine [cytosol] + lysine [extracellular] -> leucine [extracellular] + lysine [cytosol]. MAR05916, encoded by SLC7A9 and SLC7A6 and SLC3A1. PMID 14770309, 14770310. MetaNetX MNXR105912.
- leucine [extracellular] + lysine [cytosol] + Na+ [extracellular] -> leucine [cytosol] + lysine [extracellular] + Na+ [cytosol]. MAR05872, encoded by SLC7A6. PMID 14770309, 14770310. MetaNetX MNXR105868.
- leucine [cytosol] + ornithine [extracellular] -> leucine [extracellular] + ornithine [cytosol]. MAR05948, encoded by SLC7A9 and SLC7A6 and SLC3A1. PMID 14770309, 14770310.
- leucine [extracellular] + Na+ [extracellular] + ornithine [cytosol] -> leucine [cytosol] + Na+ [cytosol] + ornithine [extracellular]. MAR05874, encoded by SLC7A6. PMID 14770309, 14770310. MetaNetX MNXR105870.
- leucine [cytosol] + H+ [inner mitochondria] -> H+ [mitochondria] + leucine [mitochondria]. MAR05109, no gene assigned. MetaNetX MNXR101057.
- leucine [cytosol] <-> leucine [mitochondria]. Transport of L-Leucine, Mitochondrial (EC 1.1.1.28), no gene assigned. PMID 11004451. MetaNetX MNXR101057.
- L-dopa [extracellular] + leucine [cytosol] -> L-dopa [cytosol] + leucine [extracellular]. Transport of 3, 4-Dihydroxy-L-Phenylalanine by Lat1 in Association with 4F2Hc, Across the Apical Surface of the Membranes, encoded by SLC7A5 and SLC3A2. PMID 19035290, 12634921, 12063083, 11546643, 16027961, 11901210. MetaNetX MNXR94837. Hans Gerhard Vogel, Franz J. Hock, Jochen Maas, Dieter Mayer (2006), Drug discovery and evaluation: Safety and pharmacokinetic assays, Springer publication, Chapter II D, page 456, table 3
- L-dopa [cytosol] <-> L-dopa [extracellular]. MAR08081, encoded by SLC16A10. MetaNetX MNXR94838.
- chloride [extracellular] + leucine [extracellular] + 2 Na+ [extracellular] -> chloride [cytosol] + leucine [cytosol] + 2 Na+ [cytosol]. MAR09595, encoded by SLC6A9 or SLC6A14.
- cystine [extracellular] + leucine [cytosol] -> cystine [cytosol] + leucine [extracellular]. Transport of L-Cystine (L-Leucine antiport) by B0, +At Transporter, encoded by SLC7A9 and SLC3A1. PMID 10958334, 19184091, 18195088, 11546643. MetaNetX MNXR97016.
- leucine [cytosol] + kynurenine [extracellular] <-> kynurenine [cytosol] + leucine [extracellular]. Transport of L-Kynurenine (EC 5.1.3.1), encoded by SLC43A1.
- kynurenine [extracellular] <-> kynurenine [cytosol]. Transport of L-Kynurenine, encoded by SLC43A1 or SLC43A2.
- phenylalanine [cytosol] + kynurenine [extracellular] <-> kynurenine [cytosol] + phenylalanine [extracellular]. Transport of L-Kynurenine, encoded by SLC7A8.
- phenylalanine [cytosol] <-> phenylalanine [extracellular]. MAR05082, encoded by (SLC7A8 and SLC3A2) or SLC7A2 or SLC7A5 or SLC16A10 or SLC36A1 or SLC7A1 or SLC43A1 or SLC7A7 or SLC7A3 or SLC43A2. PMID 12930836, 16288981, 911815, 10049700, 10574970, 11389679, 11557028, 11564694, 12824232, 14574404. MetaNetX MNXR102637.
- Na+ [extracellular] + phenylalanine [extracellular] -> Na+ [cytosol] + phenylalanine [cytosol]. MAR05319, encoded by SLC7A2 or SLC38A1 or SLC38A2 or SLC38A4 or SLC7A1 or SLC7A3 or SLC6A19. MetaNetX MNXR102636.
- phenylalanine [cytosol] + serine [extracellular] <-> phenylalanine [extracellular] + serine [cytosol]. MAR05502, encoded by SLC7A5. PMID 14770309, 14770310. MetaNetX MNXR105541.
- phenylalanine [cytosol] + tryptophan [extracellular] <-> phenylalanine [extracellular] + tryptophan [cytosol]. MAR05523, encoded by SLC7A5. PMID 14770309, 14770310. MetaNetX MNXR105561.
- phenylalanine [cytosol] + tyrosine [extracellular] <-> phenylalanine [extracellular] + tyrosine [cytosol]. MAR05533, encoded by SLC7A5 or ABCA1. PMID 14770309, 14770310. MetaNetX MNXR104997.
- phenylalanine [cytosol] + proline [extracellular] <-> phenylalanine [extracellular] + proline [cytosol]. MAR05536, encoded by SLC7A5 or ABCA1. PMID 14770309, 14770310. MetaNetX MNXR105571.
- phenylalanine [cytosol] + valine [extracellular] <-> phenylalanine [extracellular] + valine [cytosol]. MAR05538, encoded by SLC7A5 or ABCA1. PMID 14770309, 14770310. MetaNetX MNXR105185.
- phenylalanine [cytosol] + threonine [extracellular] <-> phenylalanine [extracellular] + threonine [cytosol]. MAR05539, encoded by SLC7A5 or ABCA1. PMID 14770309, 14770310. MetaNetX MNXR104844.
- Na+ [extracellular] + phenylalanine [extracellular] + serine [cytosol] -> Na+ [cytosol] + phenylalanine [cytosol] + serine [extracellular]. MAR05680, encoded by SLC7A6. PMID 14770309, 14770310. MetaNetX MNXR105692.
- Na+ [extracellular] + phenylalanine [cytosol] + serine [extracellular] -> Na+ [cytosol] + phenylalanine [extracellular] + serine [cytosol]. MAR05637, encoded by SLC7A6 or SLC7A5. PMID 14770309, 14770310. MetaNetX MNXR105652.
- Na+ [extracellular] + phenylalanine [extracellular] + tryptophan [cytosol] -> Na+ [cytosol] + phenylalanine [cytosol] + tryptophan [extracellular]. MAR05682, encoded by SLC7A6. PMID 14770309, 14770310. MetaNetX MNXR105694.
- Na+ [extracellular] + phenylalanine [cytosol] + tryptophan [extracellular] -> Na+ [cytosol] + phenylalanine [extracellular] + tryptophan [cytosol]. MAR05667, encoded by SLC7A6 or SLC7A5. PMID 14770309, 14770310. MetaNetX MNXR105679.
- Na+ [extracellular] + phenylalanine [extracellular] + tyrosine [cytosol] -> Na+ [cytosol] + phenylalanine [cytosol] + tyrosine [extracellular]. MAR05683, encoded by SLC7A6. PMID 14770309, 14770310. MetaNetX MNXR105695.
- Na+ [extracellular] + phenylalanine [cytosol] + tyrosine [extracellular] -> Na+ [cytosol] + phenylalanine [extracellular] + tyrosine [cytosol]. MAR05698, encoded by SLC7A6. PMID 14770309, 14770310. MetaNetX MNXR105710.
- Na+ [extracellular] + phenylalanine [extracellular] + proline [cytosol] -> Na+ [cytosol] + phenylalanine [cytosol] + proline [extracellular]. MAR05686, encoded by SLC7A6. PMID 14770309, 14770310. MetaNetX MNXR105698.
- Na+ [extracellular] + phenylalanine [cytosol] + proline [extracellular] -> Na+ [cytosol] + phenylalanine [extracellular] + proline [cytosol]. MAR05743, encoded by SLC7A6. PMID 14770309, 14770310. MetaNetX MNXR105750.
- Na+ [extracellular] + phenylalanine [extracellular] + valine [cytosol] -> Na+ [cytosol] + phenylalanine [cytosol] + valine [extracellular]. MAR05688, encoded by SLC7A6. PMID 14770309, 14770310. MetaNetX MNXR105700.
- Na+ [extracellular] + phenylalanine [cytosol] + valine [extracellular] -> Na+ [cytosol] + phenylalanine [extracellular] + valine [cytosol]. MAR05773, encoded by SLC7A6. PMID 14770309, 14770310. MetaNetX MNXR105775.
- Na+ [extracellular] + phenylalanine [extracellular] + threonine [cytosol] -> Na+ [cytosol] + phenylalanine [cytosol] + threonine [extracellular]. MAR05689, encoded by SLC7A6. PMID 14770309, 14770310. MetaNetX MNXR105701.
- Na+ [extracellular] + phenylalanine [cytosol] + threonine [extracellular] -> Na+ [cytosol] + phenylalanine [extracellular] + threonine [cytosol]. MAR05788, encoded by SLC7A6. PMID 14770309, 14770310. MetaNetX MNXR105787.
- lysine [cytosol] + Na+ [extracellular] + phenylalanine [extracellular] -> lysine [extracellular] + Na+ [cytosol] + phenylalanine [cytosol]. MAR05857, encoded by SLC7A6. PMID 14770309, 14770310. MetaNetX MNXR105853.
- lysine [extracellular] + serine [cytosol] -> lysine [cytosol] + serine [extracellular]. MAR05910, encoded by SLC7A9 and SLC7A6 and SLC3A1. PMID 14770309, 14770310. MetaNetX MNXR105906.
- lysine [cytosol] + Na+ [extracellular] + serine [extracellular] -> lysine [extracellular] + Na+ [cytosol] + serine [cytosol]. MAR05842, encoded by SLC7A6 or SLC3A1 or SLC7A7. PMID 14770309, 14770310. MetaNetX MNXR104345.
- lysine [extracellular] + methionine [cytosol] -> lysine [cytosol] + methionine [extracellular]. MAR05911, encoded by SLC7A9 and SLC7A6 and SLC3A1. PMID 14770309, 14770310. MetaNetX MNXR105907.
- lysine [cytosol] + methionine [extracellular] + Na+ [extracellular] -> lysine [extracellular] + methionine [cytosol] + Na+ [cytosol]. MAR05847, encoded by SLC7A6. PMID 14770309, 14770310. MetaNetX MNXR105843.
- lysine [extracellular] + tryptophan [cytosol] -> lysine [cytosol] + tryptophan [extracellular]. MAR05912, encoded by SLC7A9 and SLC7A6 and SLC3A1. PMID 14770309, 14770310. MetaNetX MNXR105908.
- lysine [cytosol] + Na+ [extracellular] + tryptophan [extracellular] -> lysine [extracellular] + Na+ [cytosol] + tryptophan [cytosol]. MAR05852, encoded by SLC7A6. PMID 14770309, 14770310. MetaNetX MNXR105848.
- lysine [extracellular] + phenylalanine [cytosol] -> lysine [cytosol] + phenylalanine [extracellular]. MAR05913, encoded by SLC7A9 and SLC7A6 and SLC3A1. PMID 14770309, 14770310. MetaNetX MNXR105909.
- lysine [cytosol] + Na+ [extracellular] + tyrosine [extracellular] -> lysine [extracellular] + Na+ [cytosol] + tyrosine [cytosol]. MAR05862, encoded by SLC7A6. PMID 14770309, 14770310. MetaNetX MNXR105858.
- lysine [extracellular] + tyrosine [cytosol] -> lysine [cytosol] + tyrosine [extracellular]. MAR05914, encoded by SLC7A9 and SLC7A6 and SLC3A1. PMID 14770309, 14770310. MetaNetX MNXR105910.
- lysine [cytosol] + Na+ [extracellular] + proline [extracellular] -> lysine [extracellular] + Na+ [cytosol] + proline [cytosol]. MAR05877, encoded by SLC7A6. PMID 14770309, 14770310. MetaNetX MNXR105873.
- lysine [extracellular] + proline [cytosol] -> lysine [cytosol] + proline [extracellular]. MAR05917, encoded by SLC7A9 and SLC7A6 and SLC3A1. PMID 14770309, 14770310. MetaNetX MNXR105913.
- lysine [cytosol] + Na+ [extracellular] + valine [extracellular] -> lysine [extracellular] + Na+ [cytosol] + valine [cytosol]. MAR05887, encoded by SLC7A6. PMID 14770309, 14770310. MetaNetX MNXR105883.
- lysine [extracellular] + valine [cytosol] -> lysine [cytosol] + valine [extracellular]. MAR05919, encoded by SLC7A9 and SLC7A6 and SLC3A1. PMID 14770309, 14770310. MetaNetX MNXR105915.
- lysine [cytosol] + Na+ [extracellular] + threonine [extracellular] -> lysine [extracellular] + Na+ [cytosol] + threonine [cytosol]. MAR05892, encoded by SLC7A6. PMID 14770309, 14770310. MetaNetX MNXR105888.
- lysine [extracellular] + threonine [cytosol] -> lysine [cytosol] + threonine [extracellular]. MAR05920, encoded by SLC7A9 and SLC7A6 and SLC3A1. PMID 14770309, 14770310. MetaNetX MNXR105916.
- lysine [cytosol] + ornithine [mitochondria] + H+ [inner mitochondria] -> H+ [mitochondria] + lysine [mitochondria] + ornithine [cytosol]. MAR06302, encoded by SLC25A15 or SLC25A2. PMID 14598172. MetaNetX MNXR106282.
- lysine [mitochondria] + ornithine [cytosol] + H+ [inner mitochondria] -> H+ [mitochondria] + lysine [cytosol] + ornithine [mitochondria]. MAR06301, encoded by SLC25A15 or SLC25A2. PMID 14598172. MetaNetX MNXR106276.
- lysine [cytosol] -> lysine [peroxisome]. MAR08016, no gene assigned. MetaNetX MNXR101269.
- lysine [cytosol] <-> lysine [nucleus]. MAR08918, no gene assigned. MetaNetX MNXR101269.
- H+ [cytosol] + ornithine [mitochondria] -> H+ [mitochondria] + ornithine [cytosol]. MAR05105, encoded by SLC25A15 or SLC25A2. PMID 14598172, 8132483.
- Na+ [extracellular] + ornithine [cytosol] + tyrosine [extracellular] -> Na+ [cytosol] + ornithine [extracellular] + tyrosine [cytosol]. MAR05864, encoded by SLC7A6. PMID 14770309, 14770310. MetaNetX MNXR105860.
- ornithine [extracellular] + tryptophan [cytosol] -> ornithine [cytosol] + tryptophan [extracellular]. MAR05944, encoded by SLC7A9 and SLC7A6 and SLC3A1. PMID 14770309, 14770310. MetaNetX MNXR105939.
- Na+ [extracellular] + ornithine [cytosol] + proline [extracellular] -> Na+ [cytosol] + ornithine [extracellular] + proline [cytosol]. MAR05879, encoded by SLC7A6. PMID 14770309, 14770310. MetaNetX MNXR105875.
- ornithine [extracellular] + phenylalanine [cytosol] -> ornithine [cytosol] + phenylalanine [extracellular]. MAR05945, encoded by SLC7A9 and SLC7A6 and SLC3A1. PMID 14770309, 14770310. MetaNetX MNXR105940.
- Na+ [extracellular] + ornithine [cytosol] + valine [extracellular] -> Na+ [cytosol] + ornithine [extracellular] + valine [cytosol]. MAR05889, encoded by SLC7A6. PMID 14770309, 14770310. MetaNetX MNXR105885.
- ornithine [extracellular] + tyrosine [cytosol] -> ornithine [cytosol] + tyrosine [extracellular]. MAR05946, encoded by SLC7A9 and SLC7A6 and SLC3A1. PMID 14770309, 14770310. MetaNetX MNXR105941.
- Na+ [extracellular] + ornithine [cytosol] + threonine [extracellular] -> Na+ [cytosol] + ornithine [extracellular] + threonine [cytosol]. MAR05894, encoded by SLC7A6. PMID 14770309, 14770310. MetaNetX MNXR105890.
- ornithine [extracellular] + proline [cytosol] -> ornithine [cytosol] + proline [extracellular]. MAR05949, encoded by SLC7A9 and SLC7A6 and SLC3A1. PMID 14770309, 14770310. MetaNetX MNXR105943.
- proline [cytosol] + tryptophan [extracellular] <-> proline [extracellular] + tryptophan [cytosol]. MAR05527, encoded by SLC7A5 or ABCA1. PMID 14770309, 14770310. MetaNetX MNXR105565.
- proline [cytosol] + tyrosine [extracellular] <-> proline [extracellular] + tyrosine [cytosol]. MAR05544, encoded by SLC7A5. PMID 14770309, 14770310. MetaNetX MNXR105575.
- proline [cytosol] + valine [extracellular] <-> proline [extracellular] + valine [cytosol]. MAR05564, encoded by SLC7A5. PMID 14770309, 14770310. MetaNetX MNXR105593.
- proline [cytosol] + threonine [extracellular] <-> proline [extracellular] + threonine [cytosol]. MAR05565, encoded by SLC7A5. PMID 14770309, 14770310. MetaNetX MNXR105594.
- Na+ [extracellular] + proline [extracellular] + serine [cytosol] -> Na+ [cytosol] + proline [cytosol] + serine [extracellular]. MAR05740, encoded by SLC7A6. PMID 14770309, 14770310. MetaNetX MNXR105747.
- Na+ [extracellular] + proline [cytosol] + serine [extracellular] -> Na+ [cytosol] + proline [extracellular] + serine [cytosol]. MAR05641, encoded by SLC7A6 or SLC7A5. PMID 14770309, 14770310. MetaNetX MNXR105655.
- methionine [cytosol] + Na+ [extracellular] + proline [extracellular] -> methionine [extracellular] + Na+ [cytosol] + proline [cytosol]. MAR05741, encoded by SLC7A6. PMID 14770309, 14770310. MetaNetX MNXR105748.
- methionine [extracellular] + Na+ [extracellular] + proline [cytosol] -> methionine [cytosol] + Na+ [cytosol] + proline [extracellular]. MAR05656, encoded by SLC7A6 or SLC7A5. PMID 14770309, 14770310. MetaNetX MNXR105668.
- methionine [cytosol] + Na+ [extracellular] + valine [extracellular] -> methionine [extracellular] + Na+ [cytosol] + valine [cytosol]. MAR05771, encoded by SLC7A6. PMID 14770309, 14770310. MetaNetX MNXR105773.
- methionine [extracellular] + Na+ [extracellular] + valine [cytosol] -> methionine [cytosol] + Na+ [cytosol] + valine [extracellular]. MAR05658, encoded by SLC7A6 or SLC7A5. PMID 14770309, 14770310. MetaNetX MNXR105670.
- methionine [cytosol] + Na+ [extracellular] + threonine [extracellular] -> methionine [extracellular] + Na+ [cytosol] + threonine [cytosol]. MAR05786, encoded by SLC7A6. PMID 14770309, 14770310. MetaNetX MNXR105785.
- methionine [extracellular] + Na+ [extracellular] + threonine [cytosol] -> methionine [cytosol] + Na+ [cytosol] + threonine [extracellular]. MAR05659, encoded by SLC7A6 or SLC7A5. PMID 14770309, 14770310. MetaNetX MNXR105671.
- methionine [cytosol] -> methionine [mitochondria]. MAR05112, no gene assigned. PMID 911815, 12930836, 16288981. MetaNetX MNXR101493.
- threonine [extracellular] -> threonine [cytosol]. MAR05091, encoded by (SLC7A8 and SLC3A2) or SLC7A2 or SLC7A5 or SLC36A1 or SLC7A10 or SLC7A1 or SLC43A1 or SLC7A7 or SLC7A3 or SLC43A2. PMID 12930836, 16288981, 911815, 10049700, 10574970, 11389679, 11557028, 11564694, 12824232, 14574404. MetaNetX MNXR104852.
- serine [cytosol] + threonine [extracellular] <-> serine [extracellular] + threonine [cytosol]. MAR05509, encoded by SLC7A5. PMID 14770309, 14770310. MetaNetX MNXR105548.
- serine [extracellular] -> serine [cytosol]. MAR05079, encoded by (SLC7A8 and SLC3A2) or SLC7A2 or SLC7A5 or SLC36A1 or SLC7A10 or SLC7A1 or SLC43A1 or SLC7A7 or SLC7A3 or SLC43A2. PMID 12930836, 16288981, 911815, 10049700, 10574970, 11389679, 11557028, 11564694, 12824232, 14574404. MetaNetX MNXR104354.
- serine [cytosol] + tryptophan [extracellular] <-> serine [extracellular] + tryptophan [cytosol]. MAR05501, encoded by SLC7A5. PMID 14770309, 14770310. MetaNetX MNXR105540.
- serine [cytosol] + tyrosine [extracellular] <-> serine [extracellular] + tyrosine [cytosol]. MAR05503, encoded by SLC7A5. PMID 14770309, 14770310. MetaNetX MNXR105542.
- serine [cytosol] + valine [extracellular] <-> serine [extracellular] + valine [cytosol]. MAR05508, encoded by SLC7A5. PMID 14770309, 14770310. MetaNetX MNXR105547.
- Na+ [extracellular] + serine [extracellular] + tryptophan [cytosol] -> Na+ [cytosol] + serine [cytosol] + tryptophan [extracellular]. MAR05636, encoded by SLC7A6 or SLC7A5. PMID 14770309, 14770310. MetaNetX MNXR105651.
- Na+ [extracellular] + serine [cytosol] + tryptophan [extracellular] -> Na+ [cytosol] + serine [extracellular] + tryptophan [cytosol]. MAR05665, encoded by SLC7A6 or SLC7A5. PMID 14770309, 14770310. MetaNetX MNXR105677.
- Na+ [extracellular] + serine [extracellular] + tyrosine [cytosol] -> Na+ [cytosol] + serine [cytosol] + tyrosine [extracellular]. MAR05638, encoded by SLC7A6 or SLC7A5. PMID 14770309, 14770310. MetaNetX MNXR105653.
- Na+ [extracellular] + serine [cytosol] + tyrosine [extracellular] -> Na+ [cytosol] + serine [extracellular] + tyrosine [cytosol]. MAR05695, encoded by SLC7A6. PMID 14770309, 14770310. MetaNetX MNXR105707.
- Na+ [extracellular] + serine [extracellular] + valine [cytosol] -> Na+ [cytosol] + serine [cytosol] + valine [extracellular]. MAR05643, encoded by SLC7A6 or SLC7A5. PMID 14770309, 14770310. MetaNetX MNXR105656.
- Na+ [extracellular] + serine [cytosol] + valine [extracellular] -> Na+ [cytosol] + serine [extracellular] + valine [cytosol]. MAR05770, encoded by SLC7A6. PMID 14770309, 14770310. MetaNetX MNXR105772.
- Na+ [extracellular] + serine [extracellular] + threonine [cytosol] -> Na+ [cytosol] + serine [cytosol] + threonine [extracellular]. MAR05644, encoded by SLC7A6 or SLC1A5 or SLC1A4. PMID 14770309, 14770310. MetaNetX MNXR104349.
- Na+ [extracellular] + serine [cytosol] + threonine [extracellular] -> Na+ [cytosol] + serine [extracellular] + threonine [cytosol]. MAR05785, encoded by SLC7A6 or SLC1A5 or SLC1A4. PMID 14770309, 14770310. MetaNetX MNXR104847.
- H+ [extracellular] + serine [extracellular] -> H+ [cytosol] + serine [cytosol]. MAR06374, encoded by SLC36A1 or SLC36A4 or SLC36A3 or SLC36A2. PMID 12748860. MetaNetX MNXR104352.
- cystine [extracellular] + serine [cytosol] -> cystine [cytosol] + serine [extracellular]. MAR08687, encoded by SLC7A9 and SLC7A6 and SLC3A1. MetaNetX MNXR97039.
- Na+ [extracellular] + serine [extracellular] -> Na+ [cytosol] + serine [cytosol]. MAR06375, encoded by SLC6A15 or SLC38A1 or SLC38A2 or SLC38A4 or SLC6A19. PMID 12845534, 10823827, 11452978, 15632147. MetaNetX MNXR104346.
- serine [cytosol] -> serine [mitochondria]. MAR05114, encoded by SFXN1 or SFXN3. PMID 30442778. MetaNetX MNXR104354.
- serine [cytosol] <-> serine [peroxisome]. MAR04468, no gene assigned. MetaNetX MNXR104354.
- H+ [cytosol] + Na+ [extracellular] + serine [extracellular] -> H+ [extracellular] + Na+ [cytosol] + serine [cytosol]. MAR06381, encoded by SLC38A5 or SLC38A1 or SLC38A2 or SLC38A4. PMID 12845534. MetaNetX MNXR104346.
- H+ [cytosol] + 2 Na+ [extracellular] + serine [extracellular] -> H+ [extracellular] + 2 Na+ [cytosol] + serine [cytosol]. MAR08735, encoded by SLC38A5. MetaNetX MNXR104353.
- chloride [extracellular] + 2 Na+ [extracellular] + serine [extracellular] -> chloride [cytosol] + 2 Na+ [cytosol] + serine [cytosol]. MAR09600, encoded by SLC6A9 or SLC6A14.
- chloride [extracellular] + Na+ [extracellular] + serine [extracellular] -> chloride [cytosol] + Na+ [cytosol] + serine [cytosol]. Serine Transport by B0At3, encoded by CLTRN and SLC6A18.
- threonine [cytosol] + tryptophan [extracellular] <-> threonine [extracellular] + tryptophan [cytosol]. MAR05530, encoded by SLC7A5 or ABCA1. PMID 14770309, 14770310. MetaNetX MNXR105568.
- Na+ [extracellular] + threonine [extracellular] -> Na+ [cytosol] + threonine [cytosol]. MAR05326, encoded by SLC6A15 or SLC38A1 or SLC38A2 or SLC38A4. PMID 12845534, 10823827, 11452978, 15632147. MetaNetX MNXR104842.
- threonine [cytosol] + tyrosine [extracellular] <-> threonine [extracellular] + tyrosine [cytosol]. MAR05547, encoded by SLC7A5 or SLC4A5. PMID 14770309, 14770310. MetaNetX MNXR105578.
- threonine [cytosol] + valine [extracellular] <-> threonine [extracellular] + valine [cytosol]. MAR05572, encoded by SLC7A5. PMID 14770309, 14770310. MetaNetX MNXR105601.
- Na+ [extracellular] + threonine [extracellular] + tryptophan [cytosol] -> Na+ [cytosol] + threonine [cytosol] + tryptophan [extracellular]. MAR05787, encoded by SLC7A6. PMID 14770309, 14770310. MetaNetX MNXR105786.
- Na+ [extracellular] + threonine [cytosol] + tryptophan [extracellular] -> Na+ [cytosol] + threonine [extracellular] + tryptophan [cytosol]. MAR05674, encoded by SLC7A6 or SLC7A5. PMID 14770309, 14770310. MetaNetX MNXR105686.

Subsystem: Transport reactions